Chloroalkane and chloroalkene degradation in Staphylococcus aureus
Subsystem of 72759.16 (emmamglass/PATHGENN), a genome-scale metabolic model of Staphylococcus aureus. It holds 4 reactions and 8 genes.
The model file names no subsystems; reactions are grouped by the subsystem or pathway that their identifiers have in BiGG, VMH, KEGG or MetaCyc, so a group may be only a fragment of its pathway.
The model names genes by KEGG entries, such as mfs:MFS40622_1279. These are probably homologs, not this organism's own genes.

reaction | equation | compartment | EC | gene rule | PMID
Reduced Ferredoxin:Acetylene Oxidoreductase (Atp-Hydrolysing) | Ethyne + H2O + ATP + H+ + Reducedferredoxin <=> Ethylene + ADP + Phosphate + Oxidizedferredoxin | cytosol | 1.18.6.1 | mfs:MFS40622_1279 | -
Chloroacetaldehyde:NAD+ oxidoreductase | 2-Chloroethanal + H2O + NAD <=> Chloroacetic acid + NADH + 2 H+ | cytosol | 1.2.1.-, 1.2.1.3 | sau:SA1924 or sau:SA0162 or sau:SA1736 | -
cis-3-Chloro-2-propene-1-ol:NAD+ oxidoreductase | cis-3-Chloro-2-propene-1-ol + NAD <=> NADH + H+ + cis-3-Chloroallyl aldehyde | cytosol | 1.1.1.1 | bals:HWV54_06770 or sau:SA0143 or sah:SaurJH1_0643 or reh:H16_B1699 | -
rxn06890 | cis-3-Chloroallyl aldehyde + H2O => cis-3-Chloroacrylic acid + 3 H+ | cytosol | 1.2.1.3 | sau:SA1924 or sau:SA0162 or sau:SA1736 | -